One subsystem of Th17_SpecificModel_matlab (HelikarLab/COMO), a genome-scale metabolic model of Homo sapiens: 5 reactions and 5 genes.

1. Formation of Methyl-Histidine, EC 2.1.1.-
   S-Adenosyl-L-Methionine + L-Histidine <-> 3-Methylhistidine + S-Adenosyl-L-Homocysteine + H+  (cytoplasm)
   Note: smiley solution for gap filling. One proton added to product side for mass and charge balancing.

2. Formation of Homocarnosine, EC 6.3.2.11
   4-Aminobutanoate + ATP + L-Histidine -> AMP + H+ + Homocarnosine + Diphosphate  (cytoplasm)
   Note: smiley solution for gap filling. One proton added to product side for mass and charge balancing.

3. Imidazole acetaldeyde dehydrogenase, EC 1.2.1.3
   H2O + Imidazole-4-Acetaldehyde + NAD+ -> 2 H+ + Imidazol-4-Ylacetate + NADH  (cytoplasm)
   Genes: ALDH1A1 or ALDH1A2 or ALDH3A2 or ALDH9A1 or ALDH7A1
   Note: SAB 2 H's on RHS are there to balance--not certain. enzymatic assay shows substrate used by aldehyde dehydrogenase in human liver

4. RE3629, EC 3.1.2.2
   S-[2-Carboxy-1-(1 H-Imidazol-4-Yl)Ethyl]-L-Cysteine + Acetyl Coenzyme A -> N-Acetyl-S-[2-Carboxy-1-(1 H-Imidazol-4-Yl)Ethyl]-L-Cysteine + CoA + H+  (cytoplasm)

5. RE3630C, EC 3.1.2.2
   N-Acetyl-S-[2-Carboxy-1-(1 H-Imidazol-4-Yl)Ethyl]-L-Cysteine + H2O <-> S-[2-Carboxy-1-(1 H-Imidazol-4-Yl)Ethyl]-L-Cysteine + Acetate  (cytoplasm)

Subsystem: Histidine metabolism